One subsystem of output (mishakula-group/BioEMMA_article), a genome-scale metabolic model of an organism or community that the file does not name: 5 reactions and 11 genes.

1. oxaloacetate carboxy-lyase (pyruvate-forming), EC 1.1.1.40
   H+ + Oxaloacetate -> CO2 + Pyruvate  (cytosol)
   Genes: BJKHBEAE_00139 or BJKHBEAE_01244 or BJKHBEAE_03869

2. D-4-Hydroxy-2-oxoglutarate glyoxylate-lyase, EC 4.1.2.55, 4.1.2.14
   (2R)-2-hydroxy-4-oxopentanedioate <-> Pyruvate + Glyoxalate  (cytosol)
   Genes: BJKHBEAE_00139

3. 2-Hydroxyethylenedicarboxylate carboxy-lyase (pyruvate-forming), EC 4.1.1.112
   H+ + enol-Oxaloacetate -> CO2 + Pyruvate  (cytosol)
   Genes: BJKHBEAE_00139

4. methyloxaloacetate carboxy-lyase (2-oxobutanoate-forming), EC 4.1.1.112
   H+ + Methyloxaloacetate -> CO2 + 2-Oxobutyrate  (cytosol)
   Genes: BJKHBEAE_00139

5. 5-carboxymethyl-2-hydroxymuconic-semialdehyde:NAD+ oxidoreductase, EC 1.2.1.60
   H2O + NAD + 5-Carboxymethyl-2-hydroxymuconic semialdehyde <-> 2 H+ + NADH + 5-Carboxymethyl-2-hydroxymuconate  (cytosol)
   Genes: BJKHBEAE_00715 or BJKHBEAE_02900 or BJKHBEAE_02964 or BJKHBEAE_03328 or BJKHBEAE_03393 or BJKHBEAE_03969 or BJKHBEAE_04001 or BJKHBEAE_04169

Genes: BJKHBEAE_00139, BJKHBEAE_01244, BJKHBEAE_03869, BJKHBEAE_00715, BJKHBEAE_02900, BJKHBEAE_02964, BJKHBEAE_03328, BJKHBEAE_03393, BJKHBEAE_03969, BJKHBEAE_04001, BJKHBEAE_04169

Subsystem: protocatechuate degradation I (meta-cleavage pathway)